One subsystem of AGORA2 Lactobacillus animalis KCTC 3501, a genome-scale metabolic model of Lactobacillus animalis KCTC 3501, version 2.01: 16 reactions and 19 genes.
Reactions are grouped by the subsystem they have in other AGORA2 strains.

- L-homoserine + Succinyl-CoA -> CoA + O-Succinyl-L-homoserine in the cytoplasm. homoserine O-succinyltransferase (EC 2.3.1.46), encoded by 930942.3.1622.peg. MetaNetX MNXR3051.
- 3-Mercaptolactate + NAD+ <-> H+ + 3-mercaptopyruvate + NADH in the cytoplasm. 3-Mercaptolactate:NAD+ Oxidoreductase (EC 1.1.1.27), encoded by g.3735.peg.800 or g.3735.peg.1650 or g.3735.peg.1025. MetaNetX MNXR69411.
- L-Methionine Sulfoxide + Reduced thioredoxin <-> H2O + L-methionine + Oxidized thioredoxin in the cytoplasm. L-methionine-S-oxide reductase, reversible (EC 1.8.4.13, 1.8.4.14), encoded by g.3735.peg.513. MetaNetX MNXR83306.
- ATP + H2O + L-methionine -> S-Adenosyl-L-methionine + phosphate + Diphosphate in the cytoplasm. Methionine Adenosyltransferase (EC 2.5.1.6), encoded by g.3735.peg.1725. Rhea 21083; KEGG R00177; MetaNetX MNXR101407.
- S-Adenosyl-L-methionine + L-homocysteine -> S-Adenosyl-L-homocysteine + H+ + L-methionine in the cytoplasm. homocysteine S-methyltransferase (EC 2.1.1.10), encoded by 930942.3.136.peg. MetaNetX MNXR2929.
- S-Adenosyl-L-homocysteine + H2O <-> Adenine + S-Ribosyl-L-homocysteine in the cytoplasm. S-adenosylhomocysteine nucleosidase reversible (EC 3.2.2.9), encoded by g.3735.peg.1559 and g.3735.peg.1559. MetaNetX MNXR579.
- S-Ribosyl-L-homocysteine -> 4,5-dihydroxy-2,3-pentanedione + L-homocysteine in the cytoplasm. S-ribosylhomocysteine cleavage enzyme (EC 4.4.1.21), encoded by g.3735.peg.978. MetaNetX MNXR4623.
- L-homocysteine + L-serine -> L-cystathionine + H2O in the cytoplasm. Cystathionine Beta-Synthase (EC 4.2.1.22), encoded by 930942.3.127_8.peg or 930942.3.1623_5.peg. Rhea 10115; KEGG R01290; MetaNetX MNXR97019.
- L-cystathionine + H2O -> 2-Oxobutanoate + L-cysteine + Ammonium in the cytoplasm. Cystathionine G-Lyase (EC 4.4.1.1), encoded by g.3735.peg.489. Rhea 14008; KEGG R01001; MetaNetX MNXR97012.
- L-cysteine + H2O -> Hydrogen sulfide + Ammonium + Pyruvate in the cytoplasm. Cysteine Desulfhydrase (EC 4.4.1.1), encoded by g.3735.peg.489. MetaNetX MNXR82085.
- O-Acetyl-L-serine + Hydrogen sulfide -> Acetate + L-cysteine + H+ in the cytoplasm. cysteine synthase (EC 2.5.1.47), encoded by 930942.3.127_8.peg or 930942.3.1623_5.peg. MetaNetX MNXR30965.
- O-Acetyl-L-serine + Reduced thioredoxin + thiosulfate(2-) <-> Acetate + L-cysteine + H+ + Sulfite + Oxidized thioredoxin in the cytoplasm. cysteine synthase (Thiosulfate) (EC 2.5.1.47), encoded by 930942.3.peg.1623. MetaNetX MNXR82091.
- L-homocysteine + S-Methyl-L-methionine -> H+ + 2 L-methionine in the cytoplasm. Homocysteine Methyltransferase (EC 2.1.1.10), encoded by g.3735.peg.242. MetaNetX MNXR2930.
- 5 Methyltetrahydropteroyltri L glutamate + L-homocysteine -> L-methionine + Tetrahydropteroyltri L glutamate in the cytoplasm. 5 methyltetrahydropteroyltriglutamate homocysteine S methyltransferase (EC 2.1.1.14), encoded by 930942.3.1427_20.peg. MetaNetX MNXR7613.
- Acetyl-CoA + L-serine -> O-Acetyl-L-serine + CoA in the cytoplasm. Serine acetyltransferase (EC 2.3.1.30), encoded by 930942.3.371_4.peg or 930942.3.903_3.peg. MetaNetX MNXR4808.
- L-serine -> Ammonium + Pyruvate in the cytoplasm. L-Serine Ammonia-Lyase Ec:4.3.1.17, encoded by g.3735.peg.232 and g.3735.peg.93. MetaNetX MNXR84190.

Subsystem: Methionine and cysteine metabolism